A KEGG organism pathway
Organism: Marinobacter sp. CP1 (Prokaryotes > Bacteria > other Gammaproteobacteria > Marinobacter)
Genes are placed on KEGG's reference pathway by orthology. The organism may not use every step.
Only part of this genome's gene assignments is listed here.

## Reactions
- 1,3,4,6-Tetrachloro-1,4-cyclohexadiene => 2,4,5-Trichloro-2,5-cyclohexadiene-1-ol. 1,3,4,6-Tetrachloro-1,4-cyclohexadiene + H2O <=> 2,4,5-Trichloro-2,5-cyclohexadiene-1-ol + Hydrochloric acid (R05369, EC 3.8.1.5). Catalysed by haloalkane dehalogenase: ACP86_03560, ACP86_14360.
- 2,4,5-Trichloro-2,5-cyclohexadiene-1-ol => 2,5-Dichloro-2,5-cyclohexadiene-1,4-diol. 2,4,5-Trichloro-2,5-cyclohexadiene-1-ol + H2O <=> 2,5-Dichloro-2,5-cyclohexadiene-1,4-diol + Hydrochloric acid (R05370, EC 3.8.1.5). Catalysed by haloalkane dehalogenase: ACP86_03560, ACP86_14360.
- Chloroacetic acid => Glycolate. Chloroacetic acid + H2O <=> Glycolate + Hydrochloric acid (R05287, EC 3.8.1.2). Catalysed by 2-haloacid dehalogenase: ACP86_08245.
- 4-Chlorocatechol => 3-Chloro-cis,cis-muconate. 4-Chlorocatechol + Oxygen <=> 3-Chloro-cis,cis-muconate (R04258, EC 1.13.11.1). Catalysed by catechol 1,2-dioxygenase: ACP86_11980.
- 3-Chloro-cis,cis-muconate => Protoanemonin. 3-Chloro-cis,cis-muconate <=> Protoanemonin + Hydrochloric acid + CO2 (R05390, EC 5.5.1.1). Catalysed by muconate cycloisomerase: ACP86_11970.
- beta-1,2,3,4,5,6-Hexachlorocyclohexane => beta-2,3,4,5,6-Pentachlorocyclohexanol. beta-1,2,3,4,5,6-Hexachlorocyclohexane + H2O <=> beta-2,3,4,5,6-Pentachlorocyclohexanol + Hydrochloric acid (R07669, EC 3.8.1.5). Catalysed by haloalkane dehalogenase: ACP86_03560, ACP86_14360.
- beta-2,3,4,5,6-Pentachlorocyclohexanol => beta-2,3,5,6-Tetrachloro-1,4-cyclohexanediol. beta-2,3,4,5,6-Pentachlorocyclohexanol + H2O <=> beta-2,3,5,6-Tetrachloro-1,4-cyclohexanediol + Hydrochloric acid (R07670, EC 3.8.1.5). Catalysed by haloalkane dehalogenase: ACP86_03560, ACP86_14360.
- Tetrachlorocatechol => Tetrachloro-cis,cis-muconate. Tetrachlorocatechol + Oxygen <=> Tetrachloro-cis,cis-muconate (R09134, EC 1.13.11.1). Catalysed by catechol 1,2-dioxygenase: ACP86_11980.

This pathway is Chlorocyclohexane and chlorobenzene degradation - Marinobacter sp. CP1.
KEGG pathway mari00361
Class: Metabolism > Xenobiotics biodegradation and metabolism
